A KEGG organism pathway
Organism: Vibrio sp. dhg (Prokaryotes > Bacteria > other Gammaproteobacteria > Vibrio)
The steps and any description are KEGG's general ones. This genome's genes are matched to them by orthology.
Only part of this genome's gene assignments is listed here.

## Reaction sequence 1 (genes listed for only part of it)
1. L-Lysine => 5-Aminopentanamide. Reaction R00449.
2. 5-Aminopentanamide => 5-Aminopentanoate. Reaction R02273.
3. 5-Aminopentanoate <=> 5-Oxopentanoate. 5-Aminopentanoate + 2-Oxoglutarate <=> 5-Oxopentanoate + L-Glutamate (R02274, EC 2.6.1.48). Catalysed by 4-aminobutyrate aminotransferase / (S)-3-amino-2-methylpropionate transaminase / 5-aminovalerate transaminase: gabT (DBX26_08255), gabT (DBX26_23235), gabT (DBX26_23940).
4. 5-Oxopentanoate <=> Glutarate. 5-Oxopentanoate + NAD+ + H2O <=> Glutarate + NADH + H+ (R02401, EC 1.2.1.20). Catalysed by succinate-semialdehyde dehydrogenase / glutarate-semialdehyde dehydrogenase: DBX26_08260, DBX26_23230, DBX26_23915.
5. Glutarate + 2-Oxoglutarate => (S)-2-Hydroxyglutarate + Succinate. Glutarate + 2-Oxoglutarate + Oxygen <=> (S)-2-Hydroxyglutarate + Succinate + CO2 (R12216, EC 1.14.11.64). Catalysed by glutarate dioxygenase: DBX26_18485.
6. (S)-2-Hydroxyglutarate => 2-Oxoglutarate. (S)-2-Hydroxyglutarate + Quinone <=> 2-Oxoglutarate + Hydroquinone (R12217, EC 1.1.5.13). Catalysed by (S)-2-hydroxyglutarate dehydrogenase: DBX26_18490, DBX26_20430.
7. From the product of step 4: Glutarate => Glutaryl-CoA. Reaction R13035.
8. Glutaryl-CoA => Crotonoyl-CoA. Reaction R02488.
9. Crotonoyl-CoA => (S)-3-Hydroxybutanoyl-CoA. (S)-3-Hydroxybutanoyl-CoA <=> Crotonoyl-CoA + H2O (R03026, EC 4.2.1.17). Catalysed by 3-hydroxyacyl-CoA dehydrogenase / enoyl-CoA hydratase / 3-hydroxybutyryl-CoA epimerase: DBX26_10275; 3-hydroxyacyl-CoA dehydrogenase / enoyl-CoA hydratase / 3-hydroxybutyryl-CoA epimerase / enoyl-CoA isomerase: fadB (DBX26_15550).
10. (S)-3-Hydroxybutanoyl-CoA <=> Acetoacetyl-CoA. (S)-3-Hydroxybutanoyl-CoA + NAD+ <=> Acetoacetyl-CoA + NADH + H+ (R01975, EC 1.1.1.35). Catalysed by 3-hydroxyacyl-CoA dehydrogenase / enoyl-CoA hydratase / 3-hydroxybutyryl-CoA epimerase: DBX26_10275; 3-hydroxyacyl-CoA dehydrogenase / enoyl-CoA hydratase / 3-hydroxybutyryl-CoA epimerase / enoyl-CoA isomerase: fadB.
11. Acetoacetyl-CoA => Acetyl-CoA. 2 Acetyl-CoA <=> CoA + Acetoacetyl-CoA (R00238, EC 2.3.1.9). Catalysed by acetyl-CoA C-acetyltransferase: DBX26_15825, DBX26_17895, DBX26_19260.

## Further reactions
- L-Lysine <=> D-Lysine (R00460, EC 5.1.1.10). Catalysed by amino-acid racemase: DBX26_08390.
- [Dihydrolipoyllysine-residue succinyltransferase] S-glutaryldihydrolipoyllysine => Glutaryl-CoA. Glutaryl-CoA + Enzyme N6-(dihydrolipoyl)lysine <=> CoA + [Dihydrolipoyllysine-residue succinyltransferase] S-glutaryldihydrolipoyllysine (R02571, EC 2.3.1.61). Catalysed by 2-oxoglutarate dehydrogenase E2 component (dihydrolipoamide succinyltransferase): DBX26_04105.
- Enzyme N6-(dihydrolipoyl)lysine => Enzyme N6-(lipoyl)lysine. Enzyme N6-(dihydrolipoyl)lysine + NAD+ <=> Enzyme N6-(lipoyl)lysine + NADH + H+ (R07618, EC 1.8.1.4). Catalysed by dihydrolipoyl dehydrogenase: lpdA (DBX26_12275).
- D-Lysine <=> 6-Amino-2-oxohexanoate. D-Lysine + 2-Oxo acid <=> 6-Amino-2-oxohexanoate + D-Amino acid (R02851, EC 2.6.1.21). Catalysed by D-alanine transaminase: DBX26_23175.
- 4-Trimethylammoniobutanal => 4-Trimethylammoniobutanoate. 4-Trimethylammoniobutanal + NAD+ + H2O <=> 4-Trimethylammoniobutanoate + NADH + H+ (R03283, EC 1.2.1.3). Catalysed by aldehyde dehydrogenase (NAD+): DBX26_22280.

Name of this pathway: Lysine degradation - Vibrio sp. dhg
KEGG pathway vid00310
Class: Metabolism > Amino acid metabolism
